One subsystem of Skeletal Muscle ['T3(81360)'] (ACabbia/tissueModels-distance), a genome-scale metabolic model of an organism or community that the file does not name: 80 reactions and 6 genes.
The model file names no subsystems; reactions are grouped by the subsystem or pathway that their identifiers have in BiGG, VMH, KEGG or MetaCyc, so a group may be only a fragment of its pathway.

1. carnitine O-aceyltransferase, peroxisomal
   (R)-carnitine + propionyl-CoA(4-) ⇌ coenzyme A(4-) + O-propanoylcarnitine  (peroxisome)
   Genes: HGNC:2342

2. transport into the cytosol from peroxisome (carnitine)
   O-propanoylcarnitine [peroxisome] → O-propanoylcarnitine [cytoplasm]

3. transport into the mitochondria from cytosol (carnitine)
   O-propanoylcarnitine [cytoplasm] → O-propanoylcarnitine [mitochondrion]
   Genes: HGNC:1421

4. carnitine O-aceyltransferase, mitochondrial
   coenzyme A(4-) + O-propanoylcarnitine ⇌ (R)-carnitine + propionyl-CoA(4-)  (mitochondrion)
   Genes: HGNC:2342

5. 2,6 dimethylheptanoly CoA carnitine transferase
   coenzyme A(4-) + 2,6 dimethylheptanoyl carnitine ⇌ (R)-carnitine + 2,6-dimethylheptanoyl-CoA(4-)  (mitochondrion)

6. carnitine/acylcarnitine translocase
   arachidyl carnitine [cytoplasm] + (R)-carnitine [mitochondrion] → arachidyl carnitine [mitochondrion] + (R)-carnitine [cytoplasm]
   Genes: HGNC:1421

7. carnitine acyltransferase II
   arachidyl carnitine + coenzyme A(4-) → icosanoyl-CoA + (R)-carnitine  (mitochondrion)
   Genes: HGNC:2330

8. carnitine/acylcarnitine translocase
   (R)-carnitine [mitochondrion] + O-palmitoyl-L-carnitine [cytoplasm] → (R)-carnitine [cytoplasm] + O-palmitoyl-L-carnitine [mitochondrion]
   Genes: HGNC:1421

9. carnitine O-palmitoyltransferase
   (7Z,10Z,13Z,16Z)-docosatetraenoyl-CoA(4-) + (R)-carnitine → Adrenyl carnitine + coenzyme A(4-)  (cytoplasm)
   Genes: HGNC:18540 or HGNC:2328 or HGNC:2329

10. transport into the mitochondria (carnitine)
   Adrenyl carnitine [cytoplasm] → Adrenyl carnitine [mitochondrion]
   Genes: HGNC:1421

11. carnitine transferase
   Adrenyl carnitine + coenzyme A(4-) → (7Z,10Z,13Z,16Z)-docosatetraenoyl-CoA(4-) + (R)-carnitine  (mitochondrion)
   Genes: HGNC:2330

12. carnitine/acylcarnitine translocase
   (R)-carnitine [mitochondrion] + stearoylcarnitine [cytoplasm] → (R)-carnitine [cytoplasm] + stearoylcarnitine [mitochondrion]
   Genes: HGNC:1421

13. carnitine acyltransferase I
   icosanoyl-CoA + (R)-carnitine → arachidyl carnitine + coenzyme A(4-)  (cytoplasm)
   Genes: HGNC:18540 or HGNC:2328 or HGNC:2329

14. carnitine O-acetyltransferase, EC 2.3.1.7
   acetyl-CoA(4-) + (R)-carnitine ⇌ O-acetyl-L-carnitine + coenzyme A(4-)  (cytoplasm)
   Genes: HGNC:2342

15. DMNONCOACRNCPT1
   (R)-carnitine + 4,8 dimethylnonanoyl-CoA ⇌ coenzyme A(4-) + O-(4,8-dimethylnonanoyl)carnitine  (cytoplasm)

16. 4,8 dimethylnonanoyl carnitine transport (mitochondria)
   O-(4,8-dimethylnonanoyl)carnitine [cytoplasm] ⇌ O-(4,8-dimethylnonanoyl)carnitine [mitochondrion]

17. carnitine acyltransferase I, EC 2.3.1.21
   (R)-carnitine + palmitoyl-CoA(4-) → coenzyme A(4-) + O-palmitoyl-L-carnitine  (cytoplasm)
   Genes: HGNC:18540 or HGNC:2328 or HGNC:2329

18. production of palmitoleoylcarnitine
   (R)-carnitine + (E)-hexadec-2-enoyl-CoA(4-) → coenzyme A(4-) + O-palmitoleoylcarnitine  (cytoplasm)
   Genes: HGNC:18540 or HGNC:2328 or HGNC:2329

19. C161 transport into the mitochondria
   O-palmitoleoylcarnitine [cytoplasm] → O-palmitoleoylcarnitine [mitochondrion]
   Genes: HGNC:1421

20. transport of Hexadecenoyl-CoA into mitochondrial matrix
   coenzyme A(4-) + O-palmitoleoylcarnitine → (R)-carnitine + (E)-hexadec-2-enoyl-CoA(4-)  (mitochondrion)
   Genes: HGNC:2330

21. carnitine/acylcarnitine translocase
   (R)-carnitine [mitochondrion] + O-tetradecanoyl-L-carnitine [cytoplasm] → (R)-carnitine [cytoplasm] + O-tetradecanoyl-L-carnitine [mitochondrion]
   Genes: HGNC:1421

22. carnitine O-palmitoyltransferase
   (R)-carnitine + (E)-hexadec-2-enoyl-CoA(4-) → coenzyme A(4-) + trans-Hexadec-2-enoyl carnitine  (cytoplasm)
   Genes: HGNC:18540 or HGNC:2328 or HGNC:2329

23. C161 transport into the mitochondria
   trans-Hexadec-2-enoyl carnitine [cytoplasm] → trans-Hexadec-2-enoyl carnitine [mitochondrion]
   Genes: HGNC:1421

24. C161 transport into the mitochondria
   coenzyme A(4-) + trans-Hexadec-2-enoyl carnitine → (R)-carnitine + (E)-hexadec-2-enoyl-CoA(4-)  (mitochondrion)
   Genes: HGNC:2330

25. carnitine acyltransferase I
   (R)-carnitine + stearoyl-CoA(4-) → coenzyme A(4-) + stearoylcarnitine  (cytoplasm)
   Genes: HGNC:18540 or HGNC:2328 or HGNC:2329

26. transport of Octadecenoyl-CoA into mitochondrial matrix
   (R)-carnitine + oleoyl-CoA(4-) → coenzyme A(4-) + (9E)-octadec-9-enoylcarnitine  (cytoplasm)
   Genes: HGNC:18540 or HGNC:2329 or HGNC:2328 or HGNC:2329 or HGNC:2329 or HGNC:2329

27. transport into the mitochondria (carnitine)
   (9E)-octadec-9-enoylcarnitine [cytoplasm] → (9E)-octadec-9-enoylcarnitine [mitochondrion]
   Genes: HGNC:1421

28. transport of Octadecenoyl-CoA into mitochondrial matrix
   coenzyme A(4-) + (9E)-octadec-9-enoylcarnitine → (R)-carnitine + oleoyl-CoA(4-)  (mitochondrion)
   Genes: HGNC:2330

29. carnitine transferase
   coenzyme A(4-) + (9E)-octadec-9-enoylcarnitine → (R)-carnitine + trans-2-octadecenoyl-CoA  (mitochondrion)
   Genes: HGNC:2330

30. carnitine C20:4 transferase
   arachidonoyl-CoA(4-) + (R)-carnitine → C20:4 carnitine + coenzyme A(4-)  (cytoplasm)
   Genes: HGNC:18540 or HGNC:2328 or HGNC:2329

31. arachidonic acid transport into the mitochondria
   C20:4 carnitine [cytoplasm] → C20:4 carnitine [mitochondrion]
   Genes: HGNC:1421

32. arachidonic acid transport into the mitochondria
   C20:4 carnitine + coenzyme A(4-) → arachidonoyl-CoA(4-) + (R)-carnitine  (mitochondrion)
   Genes: HGNC:2330

33. carnitine C22:6 transferase
   docosahexaenoyl-CoA(4-) + (R)-carnitine → cervonyl carnitine + coenzyme A(4-)  (cytoplasm)
   Genes: HGNC:18540 or HGNC:2328 or HGNC:2329

34. C226 transport into the mitochondria
   cervonyl carnitine [cytoplasm] → cervonyl carnitine [mitochondrion]

35. C226 transport into the mitochondria
   cervonyl carnitine + coenzyme A(4-) → docosahexaenoyl-CoA(4-) + (R)-carnitine  (mitochondrion)
   Genes: HGNC:2330

36. carnitine O-palmitoyltransferase
   (R)-carnitine + docosa-4,7,10,13,16-pentaenoyl coenzyme A → coenzyme A(4-) + docosa-4,7,10,13,16-pentaenoyl carnitine  (cytoplasm)
   Genes: HGNC:18540 or HGNC:2328 or HGNC:2329

37. transport into the mitochondria (carnitine)
   docosa-4,7,10,13,16-pentaenoyl carnitine [cytoplasm] → docosa-4,7,10,13,16-pentaenoyl carnitine [mitochondrion]
   Genes: HGNC:1421

38. carnitine transferase
   coenzyme A(4-) + docosa-4,7,10,13,16-pentaenoyl carnitine → (R)-carnitine + docosa-4,7,10,13,16-pentaenoyl coenzyme A  (mitochondrion)
   Genes: HGNC:2330

39. carnitine O-palmitoyltransferase
   (R)-carnitine + all-cis-icosa-8,11,14-trienoyl-CoA → coenzyme A(4-) + dihomo-gamma-linolenyl carnitine  (cytoplasm)
   Genes: HGNC:18540 or HGNC:2328 or HGNC:2329

40. transport into the mitochondria (carnitine)
   dihomo-gamma-linolenyl carnitine [cytoplasm] → dihomo-gamma-linolenyl carnitine [mitochondrion]
   Genes: HGNC:1421

41. carnitine transferase
   coenzyme A(4-) + dihomo-gamma-linolenyl carnitine → (R)-carnitine + all-cis-icosa-8,11,14-trienoyl-CoA  (mitochondrion)
   Genes: HGNC:2330

42. carnitine O-palmitoyltransferase
   (R)-carnitine + (8Z,11Z,14Z,17Z)-icosatetraenoyl-CoA(4-) → coenzyme A(4-) + Eicosatetranoyl carnitine  (cytoplasm)
   Genes: HGNC:18540 or HGNC:2328 or HGNC:2329

43. transport into the mitochondria (carnitine)
   Eicosatetranoyl carnitine [cytoplasm] → Eicosatetranoyl carnitine [mitochondrion]
   Genes: HGNC:1421

44. carnitine transferase
   coenzyme A(4-) + Eicosatetranoyl carnitine → (R)-carnitine + (8Z,11Z,14Z,17Z)-icosatetraenoyl-CoA(4-)  (mitochondrion)
   Genes: HGNC:2330

45. carnitine O-palmitoyltransferase
   (R)-carnitine + trans-2-octadecenoyl-CoA → coenzyme A(4-) + (9E)-octadec-9-enoylcarnitine  (cytoplasm)
   Genes: HGNC:18540 or HGNC:2328 or HGNC:2329

46. carnitine fatty-acyl transferase
   (R)-carnitine + heptadecanoyl coa → coenzyme A(4-) + heptadecanoyl carnitine  (cytoplasm)
   Genes: HGNC:18540 or HGNC:2328 or HGNC:2329

47. heptadecanoate transport into the mitochondria
   heptadecanoyl carnitine [cytoplasm] → heptadecanoyl carnitine [mitochondrion]
   Genes: HGNC:1421

48. heptadecanoate transport into the mitochondria
   coenzyme A(4-) + heptadecanoyl carnitine → (R)-carnitine + heptadecanoyl coa  (mitochondrion)
   Genes: HGNC:2330

49. carnitine O-palmitoyltransferase
   (R)-carnitine + linoelaidyl coenzyme A → coenzyme A(4-) + O-linoelaidylcarnitine  (cytoplasm)
   Genes: HGNC:18540 or HGNC:2328 or HGNC:2329

50. transport into the mitochondria (carnitine)
   O-linoelaidylcarnitine [cytoplasm] → O-linoelaidylcarnitine [mitochondrion]
   Genes: HGNC:1421

51. carnitine transferase
   coenzyme A(4-) + O-linoelaidylcarnitine → (R)-carnitine + linoelaidyl coenzyme A  (mitochondrion)
   Genes: HGNC:2330

52. carnitine O-palmitoyltransferase
   (R)-carnitine + linoleoyl-CoA → coenzyme A(4-) + O-linoleoylcarnitine  (cytoplasm)
   Genes: HGNC:18540 or HGNC:2328 or HGNC:2329

53. transport into the mitochondria (carnitine)
   O-linoleoylcarnitine [cytoplasm] → O-linoleoylcarnitine [mitochondrion]

54. carnitine transferase
   coenzyme A(4-) + O-linoleoylcarnitine → (R)-carnitine + linoleoyl-CoA  (mitochondrion)
   Genes: HGNC:2330

55. carnitine O-palmitoyltransferase
   (R)-carnitine + alpha-linolenoyl-CoA → coenzyme A(4-) + alpha-linolenyl carnitine  (cytoplasm)
   Genes: HGNC:18540 or HGNC:2328 or HGNC:2329

56. transport into the mitochondria (carnitine)
   alpha-linolenyl carnitine [cytoplasm] → alpha-linolenyl carnitine [mitochondrion]
   Genes: HGNC:1421

57. carnitine transferase
   coenzyme A(4-) + alpha-linolenyl carnitine → (R)-carnitine + alpha-linolenoyl-CoA  (mitochondrion)
   Genes: HGNC:2330

58. carnitine O-palmitoyltransferase
   (R)-carnitine + gamma-linolenoyl-CoA(4-) → coenzyme A(4-) + gamma-linolenyl carnitine  (cytoplasm)
   Genes: HGNC:18540 or HGNC:2328 or HGNC:2329

59. transport into the mitochondria (carnitine)
   gamma-linolenyl carnitine [cytoplasm] → gamma-linolenyl carnitine [mitochondrion]
   Genes: HGNC:1421

60. carnitine transferase
   coenzyme A(4-) + gamma-linolenyl carnitine → (R)-carnitine + gamma-linolenoyl-CoA(4-)  (mitochondrion)
   Genes: HGNC:2330

61. carnitine fatty-acyl transferase
   (R)-carnitine + pentadecanoyl Coenzyme A → coenzyme A(4-) + pendtadenoyl carnitine  (cytoplasm)
   Genes: HGNC:18540 or HGNC:2328 or HGNC:2329

62. pentadecanoate transport into the mitochondria
   pendtadenoyl carnitine [cytoplasm] → pendtadenoyl carnitine [mitochondrion]
   Genes: HGNC:1421

63. pentadecanoate transport into the mitochondria
   coenzyme A(4-) + pendtadenoyl carnitine → (R)-carnitine + pentadecanoyl Coenzyme A  (mitochondrion)
   Genes: HGNC:2330

64. carnitine fatty-acyl transferase
   fatty acyl-CoA + (R)-carnitine → O-acyl-L-carnitine + coenzyme A(4-) + 4 H+  (cytoplasm)
   Genes: HGNC:18540 or HGNC:2328 or HGNC:2329

65. R group transport into the mitochondria
   O-acyl-L-carnitine [cytoplasm] → O-acyl-L-carnitine [mitochondrion]
   Genes: HGNC:1421

66. R group transport into the mitochondria
   O-acyl-L-carnitine + coenzyme A(4-) + 4 H+ → fatty acyl-CoA + (R)-carnitine  (mitochondrion)
   Genes: HGNC:2330

67. carnitine O-palmitoyltransferase
   (R)-carnitine + (6Z,9Z,12Z,15Z)-octadecatetraenoyl-CoA(4-) → coenzyme A(4-) + stearidonyl carnitine  (cytoplasm)
   Genes: HGNC:18540 or HGNC:2328 or HGNC:2329

68. transport into the mitochondria (carnitine)
   stearidonyl carnitine [cytoplasm] → stearidonyl carnitine [mitochondrion]
   Genes: HGNC:1421

69. carnitine transferase
   coenzyme A(4-) + stearidonyl carnitine → (R)-carnitine + (6Z,9Z,12Z,15Z)-octadecatetraenoyl-CoA(4-)  (mitochondrion)
   Genes: HGNC:2330

70. carnitine O-palmitoyltransferase
   (R)-carnitine + (5Z,8Z,11Z,14Z,17Z)-icosapentaenoyl-CoA(4-) → coenzyme A(4-) + Timnodonyl carnitine  (cytoplasm)
   Genes: HGNC:18540 or HGNC:2328 or HGNC:2329

71. transport into the mitochondria (carnitine)
   Timnodonyl carnitine [cytoplasm] → Timnodonyl carnitine [mitochondrion]
   Genes: HGNC:1421

72. carnitine transferase
   coenzyme A(4-) + Timnodonyl carnitine → (R)-carnitine + (5Z,8Z,11Z,14Z,17Z)-icosapentaenoyl-CoA(4-)  (mitochondrion)
   Genes: HGNC:2330

73. carnitine acyltransferase I
   (R)-carnitine + myristoyl-CoA(4-) → coenzyme A(4-) + O-tetradecanoyl-L-carnitine  (cytoplasm)
   Genes: HGNC:18540 or HGNC:2328 or HGNC:2329

74. carnitine O-palmitoyltransferase
   (R)-carnitine + (11E)-octadecenoyl-CoA(4-) → coenzyme A(4-) + (R)-oleoylcarnitine  (cytoplasm)
   Genes: HGNC:18540 or HGNC:2328 or HGNC:2329

75. transport into the mitochondria (carnitine)
   (R)-oleoylcarnitine [cytoplasm] → (R)-oleoylcarnitine [mitochondrion]
   Genes: HGNC:1421

76. carnitine transferase
   coenzyme A(4-) + (R)-oleoylcarnitine → (R)-carnitine + (11E)-octadecenoyl-CoA(4-)  (mitochondrion)
   Genes: HGNC:2330

77. carnitine acyltransferase II
   coenzyme A(4-) + O-tetradecanoyl-L-carnitine → (R)-carnitine + myristoyl-CoA(4-)  (mitochondrion)
   Genes: HGNC:2330

78. carnitine acyltransferase II
   coenzyme A(4-) + stearoylcarnitine → (R)-carnitine + stearoyl-CoA(4-)  (mitochondrion)
   Genes: HGNC:2330

79. carnitine acyltransferase II, EC 2.3.1.21
   coenzyme A(4-) + O-palmitoyl-L-carnitine → (R)-carnitine + palmitoyl-CoA(4-)  (mitochondrion)
   Genes: HGNC:2330

80. 2,6 dimethylheptanoyl crn transport
   2,6 dimethylheptanoyl carnitine [cytoplasm] ⇌ 2,6 dimethylheptanoyl carnitine [mitochondrion]

Genes: HGNC:18540, HGNC:2328, HGNC:2329, HGNC:2330, HGNC:2342, HGNC:1421

Subsystem: Carnitine shuttle